One subsystem of BiGGr 562_13557, a genome-scale metabolic model of Escherichia coli (genome 562.13557): 208 reactions and 178 genes.
The model file names no subsystems; reactions are grouped by the subsystem or pathway that their identifiers have in BiGG, VMH, KEGG or MetaCyc, so a group may be only a fragment of its pathway.

reaction | equation | compartment | EC | gene rule | PMID
phosphopentomutase | alpha-D-ribose 1-phosphate(2-) <-> D-ribofuranose 5-phosphate(2-) | cytosol | 5.4.2, 5.4.2.2, 5.4.2.7 | CEFGEMMK_05310 | -
ribose 5-phosphate phosphatase | H2O + D-ribofuranose 5-phosphate(2-) -> phosphate + D-ribofuranose | cytosol | - | CEFGEMMK_00894 or CEFGEMMK_03449 or CEFGEMMK_00695 or CEFGEMMK_03064 or CEFGEMMK_04592 | -
ribokinase | ATP(4-) + D-ribofuranose -> ADP(3-) + hydron + D-ribofuranose 5-phosphate(2-) | cytosol | 2.7.1.15 | CEFGEMMK_04650 | -
Propionate kinase | ADP(3-) + propanoyl phosphate(2-) <-> ATP(4-) + propionate | cytosol | 2.7.2.15 | CEFGEMMK_03893 | -
xylulokinase | ATP(4-) + D-xylulose -> ADP(3-) + hydron + D-xylulose 5-phosphate(2-) | cytosol | 2.7.1.17 | CEFGEMMK_00064 or CEFGEMMK_04368 | -
galactokinase | ATP(4-) + alpha-D-galactose <-> ADP(3-) + alpha-D-galactose 1-phosphate(2-) + hydron | cytosol | 2.7.1.6 | CEFGEMMK_00781 | -
UDPglucose--hexose-1-phosphate uridylyltransferase | alpha-D-galactose 1-phosphate(2-) + UDP-alpha-D-glucose(2-) <-> D-glucopyranose 1-phosphate(2-) + UDP-alpha-D-galactose(2-) | cytosol | 2.7.7.12 | CEFGEMMK_00782 | -
phosphoglucomutase | D-glucopyranose 1-phosphate(2-) <-> D-glucopyranose 6-phosphate(2-) | cytosol | 5.4.2.2, 5.4.2.5, 5.4.2.8 | CEFGEMMK_03449 or CEFGEMMK_00709 or CEFGEMMK_01992 | -
alpha,alpha-trehalose-phosphate synthase (UDP-forming) | D-glucopyranose 6-phosphate(2-) + UDP-alpha-D-glucose(2-) -> hydron + alpha,alpha-trehalose 6-phosphate(2-) + UDP(3-) | cytosol | 2.4.1.15 | CEFGEMMK_02460 | -
Cinnamate dioxygenase | trans-cinnamate + hydron + NADH(2-) + dioxygen -> (E)-3-[(5S,6R)-5,6-dihydroxycyclohexa-1,3-dienyl]acrylate + NAD(1-) | cytosol | 1.14.12.19 | CEFGEMMK_03304 and CEFGEMMK_03300 and CEFGEMMK_03302 and CEFGEMMK_03301 | -
2,3-dihydroxycinnamate dehydrogenase | (E)-3-[(5S,6R)-5,6-dihydroxycyclohexa-1,3-dienyl]acrylate + NAD(1-) -> trans-caffeate + hydron + NADH(2-) | cytosol | 1.3.1.87 | CEFGEMMK_03303 | -
2,3-dihydroxycinnamate 1,2-dioxygenase | trans-caffeate + dioxygen -> hydron + 2-hydroxy-6-oxonona-2,4,7-trienedioate | cytosol | 1.13.11.16 | CEFGEMMK_00385 | -
lacaldehyde reductase (S-propane-1,2-diol forming) | hydron + (S)-lactaldehyde + NADH(2-) <-> (S)-propane-1,2-diol + NAD(1-) | cytosol | 1.1.1.77 | CEFGEMMK_03564 | -
aldehyde dehydrogenase (butanal, NAD) | butanal + H2O + NAD(1-) -> butyrate + 2 hydron + NADH(2-) | cytosol | - | - | -
Acetyl-CoA:butyrate-CoA transferase | acetyl-CoA(4-) + butyrate -> acetate + butyryl-CoA(4-) | cytosol | 2.8.3.8 | GAP | -
alcohol dehydrogenase (glycerol) | D-glyceraldehyde + hydron + NADH(2-) <-> glycerol + NAD(1-) | cytosol | 1.1.1.21, 1.1.1.72 | CEFGEMMK_01870 or CEFGEMMK_01653 | -
glycerol kinase | ATP(4-) + glycerol -> ADP(3-) + sn-glycerol 3-phosphate(2-) + hydron | cytosol | 2.7.1.30 | CEFGEMMK_04833 | -
glycerol-3-phosphatase | sn-glycerol 3-phosphate(2-) + H2O -> glycerol + phosphate | cytosol | 3.1.3.2, 3.1.3.21 | CEFGEMMK_00894 or CEFGEMMK_00695 | -
Glycerol dehydrogenase | glycerol + NAD(1-) -> dihydroxyacetone + hydron + NADH(2-) | cytosol | 1.1.1.6 | CEFGEMMK_04858 | -
Dihydroxyacetone phosphotransferase | dihydroxyacetone + phosphonatoenolpyruvate -> glycerone phosphate(2-) + pyruvate | cytosol | 2.7.1.121 | CEFGEMMK_01613 and CEFGEMMK_01611 and CEFGEMMK_03181 and CEFGEMMK_03180 and CEFGEMMK_01612 | -
Rhamnulose-1-phosphate aldolase | L-rhamnulose 1-phosphate(2-) <-> glycerone phosphate(2-) + (S)-lactaldehyde | cytosol | 4.1.2.19 | CEFGEMMK_04808 | -
Tagatose-bisphosphate aldolase | D-tagatofuranose 1,6-bisphosphate(4-) <-> glycerone phosphate(2-) + glyceraldehyde 3-phosphate(2-) | cytosol | 4.1.2.40 | (CEFGEMMK_03908 and CEFGEMMK_03915) or (CEFGEMMK_02789 and CEFGEMMK_02790) | -
glycerol-3-phosphate dehydrogenase (NADP) | sn-glycerol 3-phosphate(2-) + NADP(3-) <-> glycerone phosphate(2-) + hydron + NADPH(4-) | cytosol | 1.1.1.94 | CEFGEMMK_04409 | -
L-fuculose 1-phosphate aldolase | L-fuculose 1-phosphate(2-) <-> glycerone phosphate(2-) + (S)-lactaldehyde | cytosol | 4.1.2.17 | CEFGEMMK_03565 | -
alkaline phosphatase | glycerone phosphate(2-) + H2O -> dihydroxyacetone + phosphate | cytosol | 3.1.3, 3.1.3.1, 3.1.3.2 | CEFGEMMK_03449 | -
lactaldehyde dehydrogenase | H2O + (S)-lactaldehyde + NAD(1-) -> 2 hydron + (S)-lactate + NADH(2-) | cytosol | 1.2.1.22 | CEFGEMMK_01936 | -
sorbitol-6-phosphate dehydrogenase | NAD(1-) + D-glucitol 6-phosphate(2-) <-> beta-D-fructofuranose 6-phosphate(2-) + hydron + NADH(2-) | cytosol | 1.1.1.140 | CEFGEMMK_03465 | -
mannose-6-phosphate isomerase | alpha-D-mannose 6-phosphate(2-) <-> beta-D-fructofuranose 6-phosphate(2-) | cytosol | 5.3.1.8 | CEFGEMMK_02167 | -
mannitol-1-phosphate 5-dehydrogenase | D-mannitol 1-phosphate(2-) + NAD(1-) <-> beta-D-fructofuranose 6-phosphate(2-) + hydron + NADH(2-) | cytosol | 1.1.1.17 | CEFGEMMK_04398 | -
D-fructose 6-phosphate phosphatase | beta-D-fructofuranose 6-phosphate(2-) + H2O -> beta-D-fructofuranose + phosphate | cytosol | - | CEFGEMMK_00894 or CEFGEMMK_04592 or CEFGEMMK_03449 or CEFGEMMK_03064 or CEFGEMMK_04727 | -
xylose isomerase | D-glucopyranose <-> beta-D-fructofuranose | cytosol | 5.3.1.5 | CEFGEMMK_04369 | -
hexokinase (D-fructose:ATP) | ATP(4-) + beta-D-fructofuranose -> ADP(3-) + beta-D-fructofuranose 6-phosphate(2-) + hydron | cytosol | 2.7.1.1, 2.7.1.4 | CEFGEMMK_00427 | -
Allulose 6-phosphate epimerase | D-psicose 6-phosphate(2-) <-> beta-D-fructofuranose 6-phosphate(2-) | cytosol | 5.1.3, 5.1.3.- | GAP | -
Galactitol-1-phosphate dehydrogenase | galactitol 1-phosphate(2-) + NAD(1-) <-> hydron + NADH(2-) + D-tagatopyranose 1-phosphate(2-) | cytosol | 1.1.1.251, 1.1.1. | CEFGEMMK_02785 | -
Mannonate oxidoreductase | D-mannonate + NAD(1-) <-> D-fructofuranuronate + hydron + NADH(2-) | cytosol | 1.1.1.57 | CEFGEMMK_01802 | -
glucuronate isomerase (D-glucuronate) | D-glucopyranuronate <-> D-fructofuranuronate | cytosol | 5.3.1.12 | CEFGEMMK_03872 | -
tagaturonate reductase | D-altronate + NAD(1-) <-> hydron + NADH(2-) + D-tagaturonate | cytosol | 1.1.1.58 | CEFGEMMK_01827 | -
2-dehydro-L-gulonate reductase (NADH) | 2-dehydro-L-idonate + hydron + NADH(2-) -> L-idonate + NAD(1-) | cytosol | - | CEFGEMMK_04357 | -
L-idonate 5-dehydrogenase | 5-dehydro-D-gluconate + hydron + NADH(2-) <-> L-idonate + NAD(1-) | cytosol | 1.1.1.264, 1.1.1.366 | GAP | -
2,3-dihydroxyphenylpropionate dehydrogenase | 3-(cis-5,6-dihydroxycyclohexa-1,3-dienyl)propanoate + NAD(1-) -> 3-(2,3-dihydroxyphenyl)propanoate + hydron + NADH(2-) | cytosol | 1.3.1.87 | CEFGEMMK_03303 | -
2,3-dihydroxypheylpropionate 1,2-dioxygenase | 3-(2,3-dihydroxyphenyl)propanoate + dioxygen -> hydron + 2-hydroxy-6-oxonona-2,4-dienedioate | cytosol | 1.13.11.16 | CEFGEMMK_00385 | -
2,5-diketo-D-gluconate reductase (NADPH) | 2,5-didehydro-D-gluconate + hydron + NADPH(4-) -> 5-dehydro-D-gluconate + NADP(3-) | cytosol | 1.1.1, 1.1.1.215 | CEFGEMMK_04357 | -
5-keto-D-gluconate 5-reductase | D-gluconate + NAD(1-) <-> 5-dehydro-D-gluconate + hydron + NADH(2-) | cytosol | - | CEFGEMMK_03608 | -
L-indonate 5-dehydrogenase (NADP) | 5-dehydro-D-gluconate + hydron + NADPH(4-) -> L-idonate + NADP(3-) | cytosol | 1.1.1.264 | GAP | -
aldehyde dehydrogenase (acetaldehyde, NADP) | acetaldehyde + H2O + NADP(3-) -> acetate + 2 hydron + NADPH(4-) | cytosol | 1.2.1.-, 1.2.1.4, 1.2.1.5 | CEFGEMMK_04387 or CEFGEMMK_03794 or CEFGEMMK_03788 or CEFGEMMK_00538 or CEFGEMMK_05206 | -
2-dehydro-L-gulonate reductase (NADPH) | 2-dehydro-L-idonate + hydron + NADPH(4-) -> L-idonate + NADP(3-) | cytosol | - | CEFGEMMK_04357 | -
gamma-glutamyl-gamma aminobutyric acid dehydrogenase | gamma-glutamyl-gamma-aminobutyraldehyde + H2O + NADP(3-) <-> 4-(L-gamma-glutamylamino)butanoate + 2 hydron + NADPH(4-) | cytosol | 1.2.1.- | CEFGEMMK_02011 | -
gamma-glutamyl-gamma-aminobutyric acid hydrolase | 4-(L-gamma-glutamylamino)butanoate + H2O -> gamma-aminobutyric acid + L-glutamate(1-) | cytosol | 3.5.1.94 | CEFGEMMK_02013 | -
gamma glutamyl putrescine synthase | ATP(4-) + L-glutamate(1-) + 1,4-butanediammonium -> ADP(3-) + gamma-L-glutamylputrescinium(1+) + hydron + phosphate | cytosol | 6.3.1.11 | CEFGEMMK_02014 | -
gamma glutamyl putrescine oxidase | gamma-L-glutamylputrescinium(1+) + H2O + dioxygen -> gamma-glutamyl-gamma-aminobutyraldehyde + hydrogen peroxide + ammonium | cytosol | - | CEFGEMMK_02010 | -
Hydroxypyruvate reductase (NADPH) | hydron + 3-hydroxypyruvate + NADPH(4-) -> D-glycerate + NADP(3-) | cytosol | 1.1.1, 1.1.1.79, 1.1.1.81 | CEFGEMMK_01337 or CEFGEMMK_04357 | -
aldehyde dehydrogenase (propanal, NADP) | H2O + NADP(3-) + propanal -> 2 hydron + NADPH(4-) + propionate | cytosol | - | CEFGEMMK_04387 or CEFGEMMK_05206 or CEFGEMMK_03794 | -
3-keto-L-gulonate 6-phosphate decarboxylase | 3-dehydro-L-gulonate 6-phosphate + hydron -> CO2 + L-xylulose 5-phosphate(2-) | cytosol | 4.1.1.85 | CEFGEMMK_05141 | -
L-xylulose 5-phosphate 3-epimerase | L-xylulose 5-phosphate(2-) -> L-ribulose 5-phosphate(2-) | cytosol | 5.-.-.-, 5.1.3.22 | CEFGEMMK_05142 | -
L-ribulose-phosphate 4-epimerase | L-ribulose 5-phosphate(2-) <-> D-xylulose 5-phosphate(2-) | cytosol | 5.1.3.4 | CEFGEMMK_00062 or CEFGEMMK_05143 | -
2,5-diketo-D-gluconate reductase | 2,5-didehydro-D-gluconate + hydron + NADPH(4-) -> 2-dehydro-L-idonate + NADP(3-) | cytosol | - | CEFGEMMK_03795 or CEFGEMMK_00205 | -
2-Dehydro-L-gulonate reductase to gluconate (NADH) | 2-dehydro-L-idonate + hydron + NADH(2-) -> D-gluconate + NAD(1-) | cytosol | - | CEFGEMMK_04357 | -
ureidoglycolate dehydrogenase | NAD(1-) + (-)-ureidoglycolate -> hydron + NADH(2-) + oxalurate | cytosol | 1.1.1.154, 1.1.1.350 | CEFGEMMK_00559 | -
3-(3-hydroxy-phenyl)propionate hydroxylase | 3-(3-hydroxyphenyl)propanoate + hydron + NADH(2-) + dioxygen -> 3-(2,3-dihydroxyphenyl)propanoate + H2O + NAD(1-) | cytosol | 1.14.13.127 | CEFGEMMK_00384 | -
malate decarboxylating oxidoreductase (decarboxylating) | (R)-malate(2-) + NAD(1-) -> CO2 + NADH(2-) + pyruvate | cytosol | 1.1.1.83 | CEFGEMMK_02363 | -
Hydroxypyruvate reductase (NADH) | hydron + 3-hydroxypyruvate + NADH(2-) -> D-glycerate + NAD(1-) | cytosol | 1.1.1.26, 1.1.1.29, 1.1.1.81 | CEFGEMMK_01337 or CEFGEMMK_04357 | -
L-galactonate oxidoreductase | L-galactonate + NAD(1-) -> hydron + NADH(2-) + D-tagaturonate | cytosol | 1.1.1. | CEFGEMMK_05284 | -
Phenylpropanoate Dioxygenase | hydron + NADH(2-) + dioxygen + 3-phenylpropionate -> 3-(cis-5,6-dihydroxycyclohexa-1,3-dienyl)propanoate + NAD(1-) | cytosol | 1.14.12.19 | CEFGEMMK_03304 and CEFGEMMK_03300 and CEFGEMMK_03302 and CEFGEMMK_03301 | -
7-?-hydroxysteroid dehydrogenase | Cholate c + NAD(1-) -> 3alpha,12alpha-dihydroxy-7-oxo-5beta-cholanate + hydron + NADH(2-) | cytosol | - | CEFGEMMK_02175 | -
3-hydroxycinnamate hydroxylase | trans-3-coumarate + hydron + NADH(2-) + dioxygen -> trans-caffeate + H2O + NAD(1-) | cytosol | 1.14.13.127 | CEFGEMMK_00384 | -
3-Hydroxypropanal Dehydrogenase | 3-hydroxypropanal + H2O + NAD(1-) -> 3-hydroxypropionate + 2 hydron + NADH(2-) | cytosol | - | CEFGEMMK_02011 | -
Propane-1,2-diol:NADP+ 1-oxidoreductase | hydron + (R)-lactaldehyde + NADPH(4-) -> (R)-propane-1,2-diol + NADP(3-) | cytosol | 1.1.1 | CEFGEMMK_00361 | -
1,3-propanediol dehydrogenase | 3-hydroxypropanal + hydron + NADPH(4-) <-> propane-1,3-diol + NADP(3-) | cytosol | - | CEFGEMMK_03794 | -
acrylyl-CoA reductase | NADP(3-) + propionyl-CoA(4-) <-> hydron + NADPH(4-) + acryloyl-CoA(4-) | cytosol | 1.3.1.-, 1.3.1.84 | CEFGEMMK_04027 | -
Methylmalonyl-CoA decarboxylase | hydron + (S)-methylmalonyl-CoA(5-) -> CO2 + propionyl-CoA(4-) | cytosol | 4.1.1.41, 4.1.1.9 | CEFGEMMK_03703 | -
Propanoyl-CoA: succinate CoA-transferase | propionyl-CoA(4-) + succinate(2-) -> propionate + succinyl-CoA(5-) | cytosol | 2.8.3.1 | CEFGEMMK_03704 | -
acetate-CoA ligase (ADP-forming) | ATP(4-) + coenzyme A(4-) + propionate -> ADP(3-) + phosphate + propionyl-CoA(4-) | cytosol | 6.2.1.13 | CEFGEMMK_05010 or CEFGEMMK_00370 | -
Phosphate acetyltransferase | phosphate + propionyl-CoA(4-) -> coenzyme A(4-) + propanoyl phosphate(2-) | cytosol | 2.3.1.222, 2.3.1.8 | CEFGEMMK_03068 | -
maltose O-acetyltransferase | acetyl-CoA(4-) + maltose <-> 1-O-acetylmaltose + coenzyme A(4-) | cytosol | 2.3.1.79 | CEFGEMMK_00494 | -
D-glucose O-acetyltransferase | acetyl-CoA(4-) + D-glucopyranose <-> 6-O-acetyl-beta-D-glucose + coenzyme A(4-) | cytosol | 2.3.1.79 | CEFGEMMK_00494 | -
2-Oxobutanoate formate lyase | 2-oxobutanoate + coenzyme A(4-) -> formate + propionyl-CoA(4-) | cytosol | 2.3.1, 2.3.1.54 | (CEFGEMMK_01020 and CEFGEMMK_01021 and CEFGEMMK_03342) or (CEFGEMMK_01020 and CEFGEMMK_01021) or (CEFGEMMK_01020 and CEFGEMMK_03892) | -
Formyl-CoA Transferase | formyl-CoA(4-) + oxalate(2-) <-> formate + oxalyl-CoA(5-) | cytosol | 2.8.3.16 | CEFGEMMK_03141 | -
Oxalyl-CoA decarboxylase | hydron + oxalyl-CoA(5-) -> CO2 + formyl-CoA(4-) | cytosol | 4.1.1.8 | CEFGEMMK_03140 | -
2-methylcitrate synthase | H2O + oxaloacetate(2-) + propionyl-CoA(4-) -> 2-methylcitrate(3-) + coenzyme A(4-) + hydron | cytosol | 2.3.3.5 | CEFGEMMK_00368 | -
2-methylcitrate dehydratase | 2-methylcitrate(3-) -> (Z)-but-2-ene-1,2,3-tricarboxylate + H2O | cytosol | 4.2.1.79 | CEFGEMMK_00369 | -
2-methylisocitrate dehydratase | (Z)-but-2-ene-1,2,3-tricarboxylate + H2O <-> (2S,3R)-3-hydroxybutane-1,2,3-tricarboxylate | cytosol | 4.2.1.99 | CEFGEMMK_00116 | -
methylisocitrate lyase | (2S,3R)-3-hydroxybutane-1,2,3-tricarboxylate <-> pyruvate + succinate(2-) | cytosol | 4.1.3.30 | CEFGEMMK_00367 | -
2-keto-3-deoxy-L-rhamnonate aldolase | 2-dehydro-3-deoxy-L-rhamnonate <-> (S)-lactaldehyde + pyruvate | cytosol | - | CEFGEMMK_03018 | -
lacaldehyde reductase (S-propane-1,2-diol forming) | hydron + (S)-lactaldehyde + NADPH(4-) -> (S)-propane-1,2-diol + NADP(3-) | cytosol | - | CEFGEMMK_00361 | -
oxepin-CoA hydrolase/ 3-oxo-5,6-dehydrosuberyl-CoA semialdehyde dehydrogenase (NADP+) | 2-oxepin-2(3H)-ylideneacetyl-CoA(4-) + 2 H2O + NADP(3-) -> 3-oxo-5,6-dehydrosuberyl-CoA(5-) + 2 hydron + NADPH(4-) | cytosol | - | GAP | -
3-oxo-5,6-dehydrosuberyl-CoA thiolase | 3-oxo-5,6-dehydrosuberyl-CoA(5-) + coenzyme A(4-) -> 2,3-didehydroadipoyl-CoA(5-) + acetyl-CoA(4-) | cytosol | 2.3.1.223 | GAP | -
2,3-dehydroadipyl-CoA hydratase | 2,3-didehydroadipoyl-CoA(5-) + H2O <-> (3S)-hydroxyadipyl-CoA(5-) | cytosol | 4.2.1.17 | GAP | -
3-hydroxyadipyl-CoA dehydrogenase (NAD+) | (3S)-hydroxyadipyl-CoA(5-) + NAD(1-) <-> hydron + NADH(2-) + 3-oxoadipyl-CoA(5-) | cytosol | 1.1.1.157, 1.1.1.35 | GAP | -
2,5-diketo-D-gluconate reductase (NADH) | 2,5-didehydro-D-gluconate + hydron + NADH(2-) -> 5-dehydro-D-gluconate + NAD(1-) | cytosol | - | CEFGEMMK_04357 | -
5-dehydro-D-gluconate reductase | 5-dehydro-D-gluconate + hydron + NADPH(4-) -> D-gluconate + NADP(3-) | cytosol | 1.1.1, 1.1.1.69 | GAP | -
aldehyde dehydrogenase (phenylacetaldehyde, NAD) | H2O + NAD(1-) + phenylacetaldehyde <-> 2 hydron + NADH(2-) + phenylacetate | cytosol | 1.2.1.39, 1.2.1.5 | GAP | -
2-Dehydro-L-gulonate reductase to gluconate (NADPH) | 2-dehydro-L-idonate + hydron + NADPH(4-) -> D-gluconate + NADP(3-) | cytosol | - | CEFGEMMK_04357 | -
NADPH-dependent curcumin reductase | curcumin + hydron + NADPH(4-) -> dihydrocurcumin + NADP(3-) | cytosol | - | CEFGEMMK_01905 | -
NADPH-dependent dihydrocurcumin reductase | dihydrocurcumin + hydron + NADPH(4-) -> NADP(3-) + tetrahydrocurcumin | cytosol | - | CEFGEMMK_01905 | -
3-sulfolactaldehyde reductase | hydron + NADH(2-) + 3-sulfolactaldehyde(1-) -> 3-sulfopropanediol(1-) + NAD(1-) | cytosol | - | CEFGEMMK_04783 | -
myo-Inositol:oxygen oxidoreductase | myo-inositol + dioxygen <-> D-glucopyranuronate + H2O + hydron | cytosol | 1.13.99.1 | CEFGEMMK_04272 | -
2,3 dioxo-L-gulonate reductase | 2,3-diketogulonate + hydron + NADH(2-) -> 3-dehydro-L-gulonate + NAD(1-) | cytosol | 1.1.1.130 | GAP | -
3-keto-L-gulonate kinase | 3-dehydro-L-gulonate + ATP(4-) -> 3-dehydro-L-gulonate 6-phosphate + ADP(3-) + hydron | cytosol | 2.7.1.53 | GAP | -
ring 1,2-phenylacetyl-CoA epoxidase (NADPH) | hydron + NADPH(4-) + dioxygen + phenylacetyl-CoA(4-) -> H2O + NADP(3-) + 2-(1,2-epoxy-1,2-dihydrophenyl)acetyl-CoA(4-) | cytosol | - | GAP | -
ring 1,2-epoxyphenylacetyl-CoA isomerase (oxepin-CoA forming) | 2-(1,2-epoxy-1,2-dihydrophenyl)acetyl-CoA(4-) <-> 2-oxepin-2(3H)-ylideneacetyl-CoA(4-) | cytosol | - | GAP | -
phenylacetate-CoA ligase | ATP(4-) + coenzyme A(4-) + phenylacetate -> adenosine 5'-monophosphate(2-) + phenylacetyl-CoA(4-) + diphosphate(3-) | cytosol | 6.2.1.30 | GAP | -
phenylacetyl-CoA thioesterase | H2O + phenylacetyl-CoA(4-) -> coenzyme A(4-) + hydron + phenylacetate | cytosol | - | GAP | -
acetyl-CoA:acetoacetyl-CoA transferase | acetoacetate + acetyl-CoA(4-) -> acetoacetyl-CoA(4-) + acetate | cytosol | 2.8.3.8, 2.8.3.9 | CEFGEMMK_02253 | -
Acetyl-CoA:hexanoate-CoA transferase | acetyl-CoA(4-) + hexanoate -> acetate + hexanoyl-CoA(4-) | cytosol | 2.8.3.8 | GAP | -
2-dehydro-3-deoxy-6-phosphogalactonate aldolase | 6-phosphonato-2-dehydro-3-deoxy-D-galactate(3-) <-> glyceraldehyde 3-phosphate(2-) + pyruvate | cytosol | 4.1.2.21, 4.1.2.55 | GAP | -
Glyceraldehyde-3-phosphate phosphatase | glyceraldehyde 3-phosphate(2-) + H2O -> D-glyceraldehyde + phosphate | cytosol | - | CEFGEMMK_02287 | -
2-dehydro-3-deoxy-D-arabinonate Aldolase | 2-dehydro-3-deoxy-D-arabinonate <-> (Z)-1,2-ethenediol + pyruvate | cytosol | - | GAP | -
Methylmalonyl-CoA mutase | succinyl-CoA(5-) -> (S)-methylmalonyl-CoA(5-) | cytosol | - | CEFGEMMK_03701 | -
glucuronate isomerase (D-galacturonate) | aldehydo-D-galacturonate <-> D-tagaturonate | cytosol | 5.3.1.12 | CEFGEMMK_03872 | -
2-hydroxy-6-ketonona-2,4-dienedioic acid hydrolase | H2O + 2-hydroxy-6-oxonona-2,4-dienedioate -> hydron + 2-oxopent-4-enoate + succinate(2-) | cytosol | 3.7.1.14 | CEFGEMMK_00386 | -
2-oxopent-4-enoate hydratase | H2O + 2-oxopent-4-enoate -> (S)-4-hydroxy-2-oxopentanoate | cytosol | 4.2.1.80 | CEFGEMMK_00387 | -
4-hydroxy-2-oxopentanoate aldolase | (S)-4-hydroxy-2-oxopentanoate -> acetaldehyde + pyruvate | cytosol | 4.1.2, 4.1.2.n4, 4.1.3.39 | CEFGEMMK_00389 | -
2-hydroxy-6-ketononotrienedioate hydrolase | H2O + 2-hydroxy-6-oxonona-2,4,7-trienedioate -> fumarate(2-) + hydron + 2-oxopent-4-enoate | cytosol | 3.7.1.14 | CEFGEMMK_00386 | -
trehalose-6-phosphate hydrolase | H2O + alpha,alpha-trehalose 6-phosphate(2-) -> D-glucopyranose 6-phosphate(2-) + D-glucopyranose | cytosol | 3.2.1.122, 3.2.1.93 | CEFGEMMK_05183 | -
Fructoselysine phosphate deglycase | fructoselysine 6-phosphate(1-) + H2O <-> D-glucopyranose 6-phosphate(2-) + L-lysinium(1+) | cytosol | - | CEFGEMMK_04133 | -
trehalose-phosphatase | H2O + alpha,alpha-trehalose 6-phosphate(2-) -> phosphate + alpha,alpha-trehalose | cytosol | 3.1.3.12 | CEFGEMMK_02461 | -
alpha,alpha-trehalase | H2O + alpha,alpha-trehalose -> 2 D-glucopyranose | cytosol | 3.2.1.28 | CEFGEMMK_04313 | -
UDPglucose 4-epimerase | UDP-alpha-D-glucose(2-) <-> UDP-alpha-D-galactose(2-) | cytosol | 5.1.3.2 | CEFGEMMK_00783 | -
hexokinase (D-mannose:ATP) | ATP(4-) + D-mannopyranose -> ADP(3-) + hydron + alpha-D-mannose 6-phosphate(2-) | cytosol | 2.7.1.1, 2.7.1.7 | - | -
phosphomannomutase | alpha-D-mannose 1-phosphate(2-) <-> alpha-D-mannose 6-phosphate(2-) | cytosol | 5.4.2.8 | CEFGEMMK_02684 | -
mannose 6-phosphate phosphatase | H2O + alpha-D-mannose 6-phosphate(2-) -> D-mannopyranose + phosphate | cytosol | - | CEFGEMMK_00894 or CEFGEMMK_02287 or CEFGEMMK_04592 or CEFGEMMK_04727 | -
L-ribulokinase (L-ribulose) | ATP(4-) + L-ribulose -> ADP(3-) + hydron + L-ribulose 5-phosphate(2-) | cytosol | 2.7.1.16 | CEFGEMMK_00064 | -
2-dehydro-3-deoxygluconokinase | 2-dehydro-3-deoxy-D-gluconate + ATP(4-) -> 2-dehydro-3-deoxy-6-phosphonato-D-gluconate(3-) + ADP(3-) + hydron | cytosol | 2.7.1.178, 2.7.1.45 | CEFGEMMK_04321 | -
fructose-1-phosphate kinase | ATP(4-) + beta-D-fructofuranose 1-phosphate(2-) -> ADP(3-) + beta-D-fructofuranose 1,6-bisphosphate(4-) + hydron | cytosol | 2.7.1.56 | CEFGEMMK_02944 | -
L-fuculokinase | ATP(4-) + L-fuculose -> ADP(3-) + L-fuculose 1-phosphate(2-) + hydron | cytosol | 2.7.1.51 | CEFGEMMK_03568 | -
N-acetyl-D-mannosamine kinase | N-acetyl-D-mannosamine + ATP(4-) -> N-acetyl-D-mannopyranosamine 6-phosphate(2-) + ADP(3-) + hydron | cytosol | 2.7.1.60 | CEFGEMMK_03997 | -
N-acetylmannosamine 6-phosphate epimerase | N-acetyl-D-mannopyranosamine 6-phosphate(2-) <-> N-acetyl-D-glucosamine 6-phosphate(2-) | cytosol | 5.1.3.9 | CEFGEMMK_03998 | -
N-acetylglucosamine-6-phosphate deacetylase | N-acetyl-D-glucosamine 6-phosphate(2-) + H2O -> acetate + alpha-D-glucosamine 6-phosphate(1-) | cytosol | 3.5.1.25 | CEFGEMMK_00697 | -
glucosamine-6-phosphate deaminase | alpha-D-glucosamine 6-phosphate(1-) + H2O -> beta-D-fructofuranose 6-phosphate(2-) + ammonium | cytosol | 3.5.99.6 | CEFGEMMK_00698 | -
Fructoselysine Kinase | ATP(4-) + fructosyllysine(1+) -> ADP(3-) + fructoselysine 6-phosphate(1-) + hydron | cytosol | - | CEFGEMMK_04135 | -
ribose 1-phosphokinase | ATP(4-) + alpha-D-ribose 1-phosphate(2-) -> ADP(3-) + hydron + alpha-D-ribose 1,5-bisphosphate(4-) | cytosol | - | - | -
ribose-1,5-bisphosphokinase | ATP(4-) + alpha-D-ribose 1,5-bisphosphate(4-) -> ADP(3-) + 5-O-phosphonato-alpha-D-ribofuranosyl diphosphate(5-) | cytosol | 2.7.4.23 | CEFGEMMK_05038 | -
rhamnulokinase | ATP(4-) + L-rhamnulose -> ADP(3-) + hydron + L-rhamnulose 1-phosphate(2-) | cytosol | 2.7.1.5 | CEFGEMMK_04810 | -
L-xylulokinase | ATP(4-) + L-xylulose -> ADP(3-) + hydron + L-xylulose 5-phosphate(2-) | cytosol | 2.7.1.53 | CEFGEMMK_00064 | -
6-deoxy-6-sulfofructose kinase | ATP(4-) + 6-deoxy-6-sulfo-D-fructofuranose(1-) -> ADP(3-) + hydron + 6-deoxy-6-sulfo-D-fructofuranose 1-phosphate(3-) | cytosol | - | CEFGEMMK_04784 | -
6-deoxy-6-sulfofructose-1-phosphate aldolase | 6-deoxy-6-sulfo-D-fructofuranose 1-phosphate(3-) -> glycerone phosphate(2-) + 3-sulfolactaldehyde(1-) | cytosol | - | CEFGEMMK_04782 | -
?-D-ribose 1-methylphosphonate 5-triphosphate synthase | ATP(4-) + methylphosphonate(1-) -> adenine + alpha-D-ribose 1-methylphosphonate 5-triphosphate(5-) | cytosol | - | CEFGEMMK_05040 and CEFGEMMK_05044 and CEFGEMMK_05043 and CEFGEMMK_05045 | -
RPnTP hydrolase | H2O + alpha-D-ribose 1-methylphosphonate 5-triphosphate(5-) -> hydron + diphosphate(3-) + alpha-D-ribose 1-methylphosphonate 5-phosphate(3-) | cytosol | - | CEFGEMMK_05039 | -
carbon-phosphorous lyase | alpha-D-ribose 1-methylphosphonate 5-phosphate(3-) -> methane + 5-phosphonato-alpha-D-ribose cyclic-1,2-phosphate(3-) | cytosol | - | CEFGEMMK_05042 | -
5-phospho-?-D-ribosyl 1,2-cyclic phosphate phosphodiesterase | H2O + 5-phosphonato-alpha-D-ribose cyclic-1,2-phosphate(3-) -> hydron + alpha-D-ribose 1,5-bisphosphate(4-) | cytosol | - | CEFGEMMK_05036 | -
2-dehydro-3-deoxygalactonokinase | 2-dehydro-3-deoxy-D-galactonate + ATP(4-) -> 6-phosphonato-2-dehydro-3-deoxy-D-galactate(3-) + ADP(3-) + hydron | cytosol | 2.7.1.178, 2.7.1.58 | GAP | -
Allose kinase | aldehydo-D-allose + ATP(4-) -> ADP(3-) + D-allose 6-phosphate(2-) + hydron | cytosol | 2.7.1.55 | GAP | -
Allose 6-phosphate isomerase | D-allose 6-phosphate(2-) <-> D-psicose 6-phosphate(2-) | cytosol | 5.3.1.6 | GAP | -
arabinose-5-phosphate isomerase | D-ribulose 5-phosphate(2-) <-> aldehydo-D-arabinose 5-phosphate(2-) | cytosol | 5.3.1.13 | CEFGEMMK_03977 or CEFGEMMK_03468 | -
L-rhamnose isomerase | L-rhamnopyranose <-> L-rhamnulose | cytosol | 5.3.1.14 | CEFGEMMK_04809 | -
L(+)-tartrate dehydratase | L-tartrate(2-) -> H2O + oxaloacetate(2-) | cytosol | 4.2.1.32 | CEFGEMMK_03842 and CEFGEMMK_03841 | -
D-mannonate hydrolyase | D-mannonate -> 2-dehydro-3-deoxy-D-gluconate + H2O | cytosol | 4.2.1.8 | CEFGEMMK_05244 | -
altronate hydrolase | D-altronate -> 2-dehydro-3-deoxy-D-gluconate + H2O | cytosol | 4.2.1.7 | CEFGEMMK_03871 | -
b-galactosidase | H2O + lactose -> alpha-D-galactose + D-glucopyranose | cytosol | 3.2.1.108, 3.2.1.23 | CEFGEMMK_00379 | -
xylose isomerase | D-xylopyranose <-> D-xylulose | cytosol | 5.3.1.5 | CEFGEMMK_04369 | -
Phosphoglycolate phosphatase | 2-phosphonatoglycolate(3-) + H2O -> glycolate + phosphate | cytosol | 3.1.3.18 | CEFGEMMK_04139 | -
Glycolate oxidase | glycolate + ubiquinone-8 -> glyoxylate + ubiquinol-8 | cytosol | - | GAP | -
Glycolate oxidase | glycolate + menaquinone-8 -> glyoxylate + menaquinol-8 | cytosol | - | GAP | -
Glycolate oxidase | 2-demethylmenaquinone-8 + glycolate -> 2-demethylmenaquinol-8 + glyoxylate | cytosol | - | GAP | -
adenosine hydrolase | adenosine + H2O -> adenine + D-ribofuranose | cytosol | 3.2.2.1, 3.2.2.7, 3.2.2.8 | CEFGEMMK_00029 | -
L-arabinose isomerase | aldehydo-L-arabinose <-> L-ribulose | cytosol | 5.3.1.4, 5.3.1.5 | CEFGEMMK_00063 | -
L-fucose isomerase | alpha-L-fucose <-> L-fuculose | cytosol | 5.3.1.3 | CEFGEMMK_03567 | -
N-acetylmuramate 6-phosphate hydrolase | N-acetyl-beta-muramate 6-phosphate + H2O -> N-acetyl-D-glucosamine 6-phosphate(2-) + (R)-lactate | cytosol | 4.2.1.126 | CEFGEMMK_03192 | -
Cytidine hydrolase | cytidine + H2O -> cytosine + D-ribofuranose | cytosol | 3.2.2.3, 3.2.2.8 | CEFGEMMK_02938 or CEFGEMMK_00676 or CEFGEMMK_00029 | -
Taurine dioxygenase | 2-oxoglutarate(2-) + dioxygen + taurine -> ammonioacetaldehyde + CO2 + hydron + sulfite + succinate(2-) | cytosol | 1.14.11.17 | CEFGEMMK_00404 | -
phosphopentomutase 2 (deoxyribose) | 2-deoxy-alpha-D-ribose 1-phosphate(2-) <-> 2-deoxy-D-ribofuranose 5-phosphate(2-) | cytosol | 5.4.2.7 | CEFGEMMK_05310 | -
deoxyribose-phosphate aldolase | 2-deoxy-D-ribofuranose 5-phosphate(2-) -> acetaldehyde + glyceraldehyde 3-phosphate(2-) | cytosol | 4.1.2.4 | CEFGEMMK_05308 | -
N-Acetylneuraminate lyase | N-acetyl-beta-neuraminate -> N-acetyl-D-mannosamine + pyruvate | cytosol | 4.1.3.3 | CEFGEMMK_04000 | -
glucarate dehydratase | D-glucarate(2-) -> 5-dehydro-4-deoxy-D-glucarate(2-) + H2O | cytosol | 4.2.1.40 | CEFGEMMK_03552 or CEFGEMMK_03551 | -
5-dehydro-4-deoxyglucarate aldolase | 5-dehydro-4-deoxy-D-glucarate(2-) -> 2-hydroxy-3-oxopropanoate + pyruvate | cytosol | 4.1.2.20 | CEFGEMMK_03902 | -
hydroxypyruvate isomerase | 3-hydroxypyruvate <-> 2-hydroxy-3-oxopropanoate | cytosol | 5.3.1.22 | CEFGEMMK_00550 | -
Arbutin 6-phosphate glucohydrolase | arbutin 6-phosphate(2-) + H2O -> D-glucopyranose 6-phosphate(2-) + hydroquinone | cytosol | 3.2.1.86 | CEFGEMMK_03688 or CEFGEMMK_03476 | -
Phytase (periplasm) | 6 H2O + myo-inositol hexakisphosphate(12-) -> myo-inositol + 6 phosphate | periplasm | - | CEFGEMMK_01165 | -
alpha,alpha-trehalase (periplasm) | H2O + alpha,alpha-trehalose -> 2 D-glucopyranose | periplasm | 3.2.1.28 | CEFGEMMK_01610 | -
Lyxose isomerase | L-lyxopyranose -> L-xylulose | cytosol | 5.3.1.- | CEFGEMMK_04809 | -
aldose-1-epimerase | beta-D-galactose -> alpha-D-galactose | periplasm | 5.1.3.3 | CEFGEMMK_00780 | -
UDPgalactose pyrophosphohydrolase | H2O + UDP-alpha-D-galactose(2-) -> alpha-D-galactose 1-phosphate(2-) + 2 hydron + uridine 5'-monophosphate(2-) | periplasm | 3.6.1.45 | CEFGEMMK_00516 | -
D-galactose 1-phosphatase | alpha-D-galactose 1-phosphate(2-) + H2O -> alpha-D-galactose + phosphate | periplasm | 3.1.3.94 | CEFGEMMK_01185 | -
UDP-N-acetyl-D-glucosamine pyrophosphohydrolase (periplasm) | H2O + UDP-N-acetyl-alpha-D-glucosamine(2-) -> N-acetyl-alpha-D-glucosamine 1-phosphate(2-) + 2 hydron + uridine 5'-monophosphate(2-) | periplasm | 3.6.1.45 | CEFGEMMK_00516 | -
N-acetyl-D-glucosamine 1-phosphatase (periplasm) | N-acetyl-alpha-D-glucosamine 1-phosphate(2-) + H2O -> N-acetyl-D-glucosamine + phosphate | periplasm | 3.1.3.10 | - | -
UDP-N-acetyl-D-galactosamine pyrophosphohydrolase (periplasm) | H2O + UDP-N-acetyl-alpha-D-galactosamine(2-) -> N-acetyl-alpha-D-galactosamine 1-phosphate(2-) + 2 hydron + uridine 5'-monophosphate(2-) | periplasm | 3.6.1.45 | CEFGEMMK_00516 | -
N-acetyl-D-galactosamine 1-phosphatase (periplasm) | N-acetyl-alpha-D-galactosamine 1-phosphate(2-) + H2O -> N-acetyl-alpha-D-galactosamine + phosphate | periplasm | 3.1.3.10 | - | -
UDP-D-glucuronate pyrophosphohydrolase (periplasm) | H2O + UDP-alpha-D-glucuronate(3-) -> 1-phosphonato-alpha-D-glucuronate(3-) + 2 hydron + uridine 5'-monophosphate(2-) | periplasm | - | CEFGEMMK_00516 | -
Glucuronate 1-phosphate phosphatase (periplasm) | 1-phosphonato-alpha-D-glucuronate(3-) + H2O -> D-glucopyranuronate + phosphate | periplasm | - | - | -
b-galactosidase | H2O + lactose -> alpha-D-galactose + D-glucopyranose | periplasm | 3.2.1.108, 3.2.1.23 | CEFGEMMK_02903 | -
L-fucose isomerase | D-arabinopyranose <-> D-ribulose | cytosol | 5.3.1.3 | CEFGEMMK_03567 | -
ribose 5-phosphate phosphatase | H2O + D-ribofuranose 5-phosphate(2-) -> phosphate + D-ribofuranose | periplasm | - | CEFGEMMK_04996 or CEFGEMMK_00415 | -
Uridine hydrolase | H2O + uridine -> D-ribofuranose + uracil | cytosol | 3.2.2.3 | CEFGEMMK_02938 or CEFGEMMK_00676 or CEFGEMMK_00029 | -
galactarate dehydratase | galactarate(2-) -> 5-dehydro-4-deoxy-D-glucarate(2-) + H2O | cytosol | 4.2.1.42 | CEFGEMMK_03904 | -
glycerol 2-phosphate phosphatase (periplasmic) | glycerol 2-phosphate(2-) + H2O -> glycerol + phosphate | periplasm | 3.1.3.19 | CEFGEMMK_04996 or CEFGEMMK_00415 | -
UDPglucose pyrophosphohydrolase | H2O + UDP-alpha-D-glucose(2-) -> D-glucopyranose 1-phosphate(2-) + 2 hydron + uridine 5'-monophosphate(2-) | periplasm | 3.6.1.45, 3.6.1.8, 3.6.1.9 | CEFGEMMK_00516 | -
2-deoxyglucose-6-phosphatase | 2-deoxy-D-glucopyranose 6-phosphate(2-) + H2O -> 2-deoxy-D-glucopyranose + phosphate | cytosol | 3.1.3.68 | CEFGEMMK_04727 or CEFGEMMK_02287 or CEFGEMMK_03064 or CEFGEMMK_00482 | -
6-phospho-beta-glucosidase | 6-phosphonato-beta-D-glucosyl-(1->4)-D-glucose(2-) + H2O -> D-glucopyranose 6-phosphate(2-) + D-glucopyranose | cytosol | - | CEFGEMMK_02294 or CEFGEMMK_03476 | -
D(-)-tartrate dehydratase | D-tartrate(2-) -> H2O + oxaloacetate(2-) | cytosol | 4.2.1.81 | CEFGEMMK_05066 | -
fructoselysine 3-epimerase | psicosyllysine(1+) <-> fructosyllysine(1+) | cytosol | - | CEFGEMMK_04134 | -
cyclic bis(3->5')diguanylate phosphodiesterase | c-di-GMP(2-) + H2O -> pGpG(3-) + hydron | cytosol | - | CEFGEMMK_03260 or CEFGEMMK_01858 or CEFGEMMK_04320 or CEFGEMMK_02030 or CEFGEMMK_00345 | -
Phosphogluconate phosphatase | 6-phosphonatooxy-D-gluconate + H2O -> D-gluconate + phosphate | cytosol | - | CEFGEMMK_04611 or CEFGEMMK_03449 | -
glycerol-2-phosphate phosphatase | glycerol 2-phosphate(2-) + H2O -> glycerol + phosphate | cytosol | 3.1.3.19 | CEFGEMMK_03295 | -
2-hydroxyethyldisulfide reductase | 2,2'-dithiodiethanol + 2 glutathionate(1-) -> glutathione disulfide(2-) + 2 mercaptoethanol | cytosol | - | CEFGEMMK_03775 or CEFGEMMK_03073 | -
phenylhydantoinase | D-5-phenylhydantoin + H2O -> N-carbamoyl-D-phenylglycine | cytosol | - | CEFGEMMK_03660 | -
chito-oligosaccharide mono-deacetylase | diacetylchitobiose-6'-phosphate(2-) + H2O -> acetate + N'-monoacetylchitobiose-6'-phosphate(1-) | cytosol | - | CEFGEMMK_02293 | -
monoacetylchitobiose-6-phosphate hydrolase | H2O + N'-monoacetylchitobiose-6'-phosphate(1-) -> N-acetyl-D-glucosamine 6-phosphate(2-) + 2-ammonio-2-deoxy-D-glucopyranose | cytosol | - | CEFGEMMK_02294 | -
erythrose-4-phosphate phosphatase | D-erythrose 4-phosphate(2-) + H2O -> D-erythrose + phosphate | cytosol | - | CEFGEMMK_00894 or CEFGEMMK_03064 or CEFGEMMK_03449 or CEFGEMMK_04727 or CEFGEMMK_02287 | -
Ribulose-5-Phosphate Phosphatase | H2O + D-ribulose 5-phosphate(2-) -> phosphate + D-ribulose | cytosol | - | CEFGEMMK_03064 | -
3-phosphohydroxypyruvate phosphatase | 3-phosphonatooxypyruvate(3-) + H2O -> 3-hydroxypyruvate + phosphate | cytosol | - | CEFGEMMK_02376 | -
L-rhamnonate dehydratase | L-rhamnonate <-> H2O + 2-dehydro-3-deoxy-L-rhamnonate | cytosol | - | CEFGEMMK_03021 | -
sulfoquinovosidase | H2O + 3-(alpha-D-6-sulfoquinovosyl)-sn-glycerol(1-) -> glycerol + 6-sulfo-alpha-D-quinovose(1-) | cytosol | - | CEFGEMMK_04778 | -
sulfoquinovose isomerase | 6-sulfo-alpha-D-quinovose(1-) -> 6-deoxy-6-sulfo-D-fructofuranose(1-) | cytosol | - | CEFGEMMK_04781 | -
D-fructose 1-phosphate phosphatase | beta-D-fructofuranose 1-phosphate(2-) + H2O -> beta-D-fructofuranose + phosphate | cytosol | - | CEFGEMMK_03449 or CEFGEMMK_03064 or CEFGEMMK_00894 or CEFGEMMK_04592 | -
2-O-alpha-mannosyl-6-phosphate-D-glycerate hydrolase | H2O + 2-O-(6-phospho-alpha-D-mannosyl)-D-glycerate -> D-glycerate + alpha-D-mannose 6-phosphate(2-) | cytosol | 3.2.1.170 | GAP | -
galactonate dehydratase | D-galactonate -> 2-dehydro-3-deoxy-D-galactonate + H2O | cytosol | 4.2.1.140, 4.2.1.6 | GAP | -
D-xylonate dehydratase | D-xylonate <-> 2-dehydro-3-deoxy-D-arabinonate + H2O | cytosol | - | GAP | -
hydroxyphenylacetyl-CoA thioesterase | 3,4-dihydroxyphenylacetyl-CoA(4-) + H2O -> (3,4-dihydroxyphenyl)acetate + coenzyme A(4-) + hydron | cytosol | - | GAP | -

Subsystem: Alternate Carbon Metabolism